Cardiolipin Biosynthesis CL(a-13:0/a-17:0/i-12:0/a-25:0)[rac] (SMP0366283)

Organism: Homo sapiens
Category: Metabolite Pathway / Metabolic

Summary:
Cardiolipin (CL) is an important component of the inner mitochondrial membrane where it constitutes about 20% of the total lipid composition. It is essential for the optimal function of numerous enzymes that are involved in mitochondrial energy metabolism (Wikipedia). Cardiolipin biosynthesis occurs mainly in the mitochondria, but there also exists an alternative synthesis route for CDP-diacylglycerol that takes place in the endoplasmic reticulum. This second route may supplement this pathway. All membrane-localized enzymes are coloured dark green in the image. First, dihydroxyacetone phosphate (or glycerone phosphate) from glycolysis is used by the cytosolic enzyme glycerol-3-phosphate dehydrogenase [NAD(+)] to synthesize sn-glycerol 3-phosphate. Second, the mitochondrial outer membrane enzyme glycerol-3-phosphate acyltransferase esterifies an acyl-group to the sn-1 position of sn-glycerol 3-phosphate to form 1-acyl-sn-glycerol 3-phosphate (lysophosphatidic acid or LPA). Third, the enzyme 1-acyl-sn-glycerol-3-phosphate acyltransferase converts LPA into phosphatidic acid (PA or 1,2-diacyl-sn-glycerol 3-phosphate) by esterifying an acyl-group to the sn-2 position of the glycerol backbone. PA is then transferred to the inner mitochondrial membrane to continue cardiolipin synthesis. Fourth, magnesium-dependent phosphatidate cytidylyltransferase catalyzes the conversion of PA into CDP-diacylglycerol. Fifth, CDP-diacylglycerol--glycerol-3-phosphate 3-phosphatidyltransferase synthesizes phosphatidylglycerophosphate (PGP). Sixth, phosphatidylglycerophosphatase and protein-tyrosine phosphatase dephosphorylates PGP to form phosphatidylglycerol (PG). Last, cardiolipin synthase catalyzes the synthesis of cardiolipin by transferring a phosphatidyl group from a second CDP-diacylglycerol to PG. It requires a divalent metal cation cofactor.

Reactions among these elements:
1. Dihydroxyacetone phosphate + NADH => Glycerol 3-phosphate + NAD; enzyme: Glycerol-3-phosphate dehydrogenase [NAD(+)], cytoplasmic (GPD1)
2. Anteisotridecanoyl-CoA + Glycerol 3-phosphate => Coenzyme A + LysoPA(a-13:0/0:0); enzyme: Glycerol-3-phosphate acyltransferase (GPAM)
3. LysoPA(a-13:0/0:0) + Anteisoheptadecanoyl-CoA => PA(a-13:0/a-17:0) + Coenzyme A; enzyme: 1-Acyl-sn-glycerol-3-phosphate acyltransferase epsilon (AGPAT5)
4. Cytidine triphosphate + PA(a-13:0/a-17:0) => Pyrophosphate + CDP-DG(a-13:0/a-17:0); enzyme: Phosphatidate cytidylyltransferase 2 (CDS2)
5. CDP-DG(a-13:0/a-17:0) + Glycerol 3-phosphate => PGP(a-13:0/a-17:0) + Cytidine monophosphate; enzyme: CDP-diacylglycerol--glycerol-3-phosphate 3-phosphatidyltransferase, mitochondrial (PGS1)

Proteins:
Glycerol-3-phosphate dehydrogenase [NAD(+)], cytoplasmic (GPD1, P21695); 1-Acyl-sn-glycerol-3-phosphate acyltransferase epsilon (AGPAT5, Q9NUQ2); Phosphatidate cytidylyltransferase 2 (CDS2, O95674); CDP-diacylglycerol--glycerol-3-phosphate 3-phosphatidyltransferase, mitochondrial (PGS1, Q32NB8); Phosphatidylglycerophosphatase and protein-tyrosine phosphatase 1 (PTPMT1, Q8WUK0); Cardiolipin synthase (CRLS1, Q9UJA2); Glycerol-3-phosphate acyltransferase

Genes in the diagram:
GPAM

Metabolites:
Anteisoheptadecanoyl-CoA; Anteisotridecanoyl-CoA; CDP-DG(a-13:0/a-17:0); CDP-DG(i-12:0/a-25:0); Coenzyme A; Cytidine monophosphate; Cytidine triphosphate; Dihydroxyacetone phosphate; Glycerol 3-phosphate; Hydrogen Ion; LysoPA(a-13:0/0:0); NAD; NADH; PA(a-13:0/a-17:0); PG(16:0/16:0); PGP(a-13:0/a-17:0); Phosphate; Pyrophosphate; Water

References:
PMID 16678169, PMID 21173190, PMID 22409430, PMID 18238778, PMID 16460752, PMID 24549054, PMID 7772607, PMID 14702039, PMID 17974005